ecHuman-integrated (HanhanXioyoge/ECOMAP): Reactions with no subsystem (part 20 of 108)
Organism: Homo sapiens
26638 reactions and 2328 genes.

4493. (reversible), EC 1.11.1.7, 1.11.1.8, 1.11.2.2
   4-hydroxy-17beta-estradiol + H2O2 => 17beta-estradiol-3,4-semiquinone + 2 H2O  (cytosol)
   Genes: LPO

4494. MAR02088_EXP_5, EC 1.11.1.7, 1.11.1.8, 1.11.2.2
   17beta-estradiol-3,4-semiquinone + 2 H2O => 4-hydroxy-17beta-estradiol + H2O2  (cytosol)
   Genes: LPO

4495. MAR02091
   17beta-estradiol-3,4-semiquinone + O2 => 17beta-estradiol-3,4-quinone + O2-  (cytosol)

4496. formamidopyrimidine nucleoside triphosphate amidohydrolase, EC 3.5.4.16
   2,5-diaminopyrimidine nucleoside triphosphate + formate + H+ => formamidopyrimidine nucleoside triphosphate + H2O  (cytosol)
   Genes: GCH1

4497. formamidopyrimidine nucleoside triphosphate amidohydrolase (reversible), EC 3.5.4.16
   formamidopyrimidine nucleoside triphosphate + H2O => 2,5-diaminopyrimidine nucleoside triphosphate + formate + H+  (cytosol)
   Genes: GCH1

4498. 2,5-diaminopyrimidine nucleoside triphosphate mutase (reversible), EC 3.5.4.16
   2,5-diaminopyrimidine nucleoside triphosphate => 2,5-diamino-6-(5-triphosphoryl-3,4-trihydroxy-2-oxopentyl)-amino-4-oxopyrimidine  (cytosol)
   Genes: GCH1

4499. 2-amino-4-hydroxy-6-(erythro-1,2,3-trihydroxypropyl) dihydropteridine triphosphate hydrolase, EC 3.5.4.16
   2,5-diamino-6-(5-triphosphoryl-3,4-trihydroxy-2-oxopentyl)-amino-4-oxopyrimidine => 6-[(1S,2R)-1,2-dihydroxy-3-triphosphooxypropyl]-7,8-dihydropterin + H2O  (cytosol)
   Genes: GCH1

4500. 2-amino-4-hydroxy-6-(erythro-1,2,3-trihydroxypropyl) dihydropteridine triphosphate lyase, EC 4.2.3.12
   6-[(1S,2R)-1,2-dihydroxy-3-triphosphooxypropyl]-7,8-dihydropterin => 6-pyruvoyltetrahydropterin + triphosphate  (cytosol)
   Genes: PTS

4501. tetrahydrobiopterin:NADP+ oxidoreductase (6-pyruvoyltetrahydropterin-forming), EC 1.1.1.153
   6-pyruvoyltetrahydropterin + 2 H+ + 2 NADPH => 2 NADP+ + tetrahydrobiopterin  (cytosol)
   Genes: SPR

4502. L-Tryptophan, Tetrahydrobiopterin:Oxygen Oxidoreductase (5-Hydroxylating), EC 1.14.16.4
   O2 + tetrahydrobiopterin + tryptophan => 5-hydroxy-L-tryptophan + dihydrobiopterin + H2O  (cytosol)
   Genes: TPH1

4503. 5-Hydroxy-L-tryptophan decarboxy-lyase, EC 4.1.1.28
   5-hydroxy-L-tryptophan + H+ => CO2 + serotonin  (cytosol)
   Genes: DDC

4504. acetyl-CoA:aralkylamine N-acetyltransferase, EC 2.3.1.87
   acetyl-CoA + serotonin => CoA + H+ + N-acetyl-serotonin  (cytosol)
   Genes: AANAT

4505. S-adenosyl-L-homocysteine:N-acetylserotonin O-methyltransferase, EC 2.1.1.4
   N-acetyl-serotonin + SAM => H+ + melatonin + SAH  (cytosol)
   Genes: ASMT

4506. MAR03168, EC 3.4.15.1
   H2O + melatonin => H+ + melatonin radical  (cytosol)

4507. MAR03255
   melatonin radical => cyclic-3-hydroxymelatonin + H+  (cytosol)

4508. MAR04553
   cyclic-3-hydroxymelatonin + H2O => hydroxide + melatonin radical  (cytosol)

4509. (reversible)
   hydroxide + melatonin radical => cyclic-3-hydroxymelatonin + H2O  (cytosol)

4510. (reversible)
   gamma-tocopheroxyl-radical + hydroxide => 8alpha-hydroxy-gamma-tocopherone  (cytosol)

4511. (reversible), EC 1.3.3.6
   8alpha-hydroxy-gamma-tocopherone + H+ => gamma-tocopheroxyl-radical + H2O  (cytosol)

4512. MAR04007, EC 1.3.3.6
   gamma-tocopheroxyl-radical + H2O => 8alpha-hydroxy-gamma-tocopherone + H+  (cytosol)

4513. MAR06457
   8alpha-hydroxy-gamma-tocopherone => gamma-tocopheroxyl-radical + hydroxide  (cytosol)

4514. MAR06456
   gamma-tocopheroxyl-radical + H+ => gamma-tocopherol  (cytosol)

4515. (reversible)
   gamma-tocopherol => gamma-tocopheroxyl-radical + H+  (cytosol)

4516. (reversible)
   gamma-tocopheroxyl-radical + nitrite => 5-nitro-gamma-tocopherol  (cytosol)

4517. MAR06459
   5-nitro-gamma-tocopherol => gamma-tocopheroxyl-radical + nitrite  (cytosol)

4518. MAR06536_EXP_1, EC 1.11.1.7
   H+ + hypochlorite + nitrite => H2O + nitryl-chloride  (cytosol)
   Genes: PRDX6

4519. (reversible), EC 1.11.1.7
   H2O + nitryl-chloride => H+ + hypochlorite + nitrite  (cytosol)
   Genes: PRDX6

4520. chloride:hydrogen-peroxide oxidoreductase (hypochlorite-forming), EC 1.11.1.7
   H2O + hypochlorite => chloride + H+ + H2O2  (cytosol)
   Genes: PRDX6

4521. chloride:hydrogen-peroxide oxidoreductase (hypochlorite-forming) (reversible), EC 1.11.1.7
   chloride + H+ + H2O2 => H2O + hypochlorite  (cytosol)
   Genes: PRDX6

4522. chloride:hydrogen-peroxide oxidoreductase (hypochlorite-forming), EC 1.11.1.7
   H2O + hypochlorite => chloride + H+ + H2O2  (cytosol)
   Genes: EPX

4523. chloride:hydrogen-peroxide oxidoreductase (hypochlorite-forming) (reversible), EC 1.11.1.7
   chloride + H+ + H2O2 => H2O + hypochlorite  (cytosol)
   Genes: EPX

4524. chloride:hydrogen-peroxide oxidoreductase (hypochlorite-forming), EC 1.11.1.7
   H2O + hypochlorite => chloride + H+ + H2O2  (cytosol)
   Genes: PXDN

4525. chloride:hydrogen-peroxide oxidoreductase (hypochlorite-forming) (reversible), EC 1.11.1.7
   chloride + H+ + H2O2 => H2O + hypochlorite  (cytosol)
   Genes: PXDN

4526. chloride:hydrogen-peroxide oxidoreductase (hypochlorite-forming), EC 1.11.1.7
   H2O + hypochlorite => chloride + H+ + H2O2  (cytosol)
   Genes: LPO

4527. chloride:hydrogen-peroxide oxidoreductase (hypochlorite-forming) (reversible), EC 1.11.1.7
   chloride + H+ + H2O2 => H2O + hypochlorite  (cytosol)
   Genes: LPO

4528. MAR06536_EXP_2, EC 1.11.1.7
   H+ + hypochlorite + nitrite => H2O + nitryl-chloride  (cytosol)
   Genes: EPX

4529. (reversible), EC 1.11.1.7
   H2O + nitryl-chloride => H+ + hypochlorite + nitrite  (cytosol)
   Genes: EPX

4530. MAR06536_EXP_3, EC 1.11.1.7
   H+ + hypochlorite + nitrite => H2O + nitryl-chloride  (cytosol)
   Genes: PXDN

4531. (reversible), EC 1.11.1.7
   H2O + nitryl-chloride => H+ + hypochlorite + nitrite  (cytosol)
   Genes: PXDN

4532. MAR06536_EXP_4, EC 1.11.1.7
   H+ + hypochlorite + nitrite => H2O + nitryl-chloride  (cytosol)
   Genes: LPO

4533. (reversible), EC 1.11.1.7
   H2O + nitryl-chloride => H+ + hypochlorite + nitrite  (cytosol)
   Genes: LPO

4534. (reversible)
   4-hydroxyphenylacetate + nitrite => 4-hydroxy-3-nitrophenylacetate + 2 H+  (cytosol)

4535. MAR06792
   4-hydroxy-3-nitrophenylacetate + 2 H+ => 4-hydroxyphenylacetate + nitrite  (cytosol)

4536. MAR06460
   5-nitro-gamma-tocopherol + H2O => gamma-tocopherol + H+ + peroxynitrite  (cytosol)

4537. (reversible)
   gamma-tocopherol + H+ + peroxynitrite => 5-nitro-gamma-tocopherol + H2O  (cytosol)

4538. MAR06464_EXP_1, EC 1.14.13.30
   gamma-tocopherol + H+ + NADPH + O2 => 13-hydroxy-gamma-tocopherol + H2O + NADP+  (cytosol)
   Genes: CYP4F11

4539. MAR06466_EXP_1, EC 1.14.13.30
   13-hydroxy-gamma-tocopherol + H+ + 2 NADPH + 2 O2 => 13-carboxy-gamma-tocopherol + 3 H2O + 2 NADP+  (cytosol)
   Genes: CYP4F11

4540. MAR06466_EXP_2, EC 1.14.13.30
   13-hydroxy-gamma-tocopherol + H+ + 2 NADPH + 2 O2 => 13-carboxy-gamma-tocopherol + 3 H2O + 2 NADP+  (cytosol)
   Genes: CYP4F22

4541. MAR06466_EXP_3, EC 1.14.13.30
   13-hydroxy-gamma-tocopherol + H+ + 2 NADPH + 2 O2 => 13-carboxy-gamma-tocopherol + 3 H2O + 2 NADP+  (cytosol)
   Genes: CYP4F2

4542. MAR06466_EXP_4, EC 1.14.13.30
   13-hydroxy-gamma-tocopherol + H+ + 2 NADPH + 2 O2 => 13-carboxy-gamma-tocopherol + 3 H2O + 2 NADP+  (cytosol)
   Genes: CYP4F8

4543. MAR06466_EXP_5, EC 1.14.13.30
   13-hydroxy-gamma-tocopherol + H+ + 2 NADPH + 2 O2 => 13-carboxy-gamma-tocopherol + 3 H2O + 2 NADP+  (cytosol)
   Genes: CYP4F3

4544. MAR06464_EXP_2, EC 1.14.13.30
   gamma-tocopherol + H+ + NADPH + O2 => 13-hydroxy-gamma-tocopherol + H2O + NADP+  (cytosol)
   Genes: CYP4F22

4545. MAR06464_EXP_3, EC 1.14.13.30
   gamma-tocopherol + H+ + NADPH + O2 => 13-hydroxy-gamma-tocopherol + H2O + NADP+  (cytosol)
   Genes: CYP4F2

4546. MAR06464_EXP_4, EC 1.14.13.30
   gamma-tocopherol + H+ + NADPH + O2 => 13-hydroxy-gamma-tocopherol + H2O + NADP+  (cytosol)
   Genes: CYP4F8

4547. MAR06464_EXP_5, EC 1.14.13.30
   gamma-tocopherol + H+ + NADPH + O2 => 13-hydroxy-gamma-tocopherol + H2O + NADP+  (cytosol)
   Genes: CYP4F3

4548. (reversible)
   hydroxide + urate => H2O + urate radical  (cytosol)

4549. MAR06605
   H2O + urate radical => hydroxide + urate  (cytosol)

4550. MAR06608
   hydroxide => hydroxyl radical  (cytosol)

4551. (reversible)
   hydroxyl radical + urate => H2O + urate radical  (cytosol)

4552. MAR06606
   ascorbate + urate radical => monodehydroascorbate + urate  (cytosol)

4553. MAR06423
   alpha-tocotrienol + monodehydroascorbate => alpha-tocotrienoxyl radical + ascorbate  (cytosol)

4554. (reversible)
   alpha-tocotrienoxyl radical + ascorbate => alpha-tocotrienol + monodehydroascorbate  (cytosol)

4555. MAR06426_EXP_1, EC 1.14.13.30
   alpha-tocotrienol + H+ + NADPH + O2 => 13-hydroxy-alpha-tocotrienol + H2O + NADP+  (cytosol)
   Genes: CYP4F11

4556. MAR06428_EXP_1, EC 1.14.13.30
   13-hydroxy-alpha-tocotrienol + H+ + 2 NADPH + 2 O2 => 13-carboxy-alpha-tocotrienol + 3 H2O + 2 NADP+  (cytosol)
   Genes: CYP4F11

4557. MAR06428_EXP_2, EC 1.14.13.30
   13-hydroxy-alpha-tocotrienol + H+ + 2 NADPH + 2 O2 => 13-carboxy-alpha-tocotrienol + 3 H2O + 2 NADP+  (cytosol)
   Genes: CYP4F22

4558. MAR06428_EXP_3, EC 1.14.13.30
   13-hydroxy-alpha-tocotrienol + H+ + 2 NADPH + 2 O2 => 13-carboxy-alpha-tocotrienol + 3 H2O + 2 NADP+  (cytosol)
   Genes: CYP4F2

4559. MAR06428_EXP_4, EC 1.14.13.30
   13-hydroxy-alpha-tocotrienol + H+ + 2 NADPH + 2 O2 => 13-carboxy-alpha-tocotrienol + 3 H2O + 2 NADP+  (cytosol)
   Genes: CYP4F8

4560. MAR06428_EXP_5, EC 1.14.13.30
   13-hydroxy-alpha-tocotrienol + H+ + 2 NADPH + 2 O2 => 13-carboxy-alpha-tocotrienol + 3 H2O + 2 NADP+  (cytosol)
   Genes: CYP4F3

4561. MAR06426_EXP_2, EC 1.14.13.30
   alpha-tocotrienol + H+ + NADPH + O2 => 13-hydroxy-alpha-tocotrienol + H2O + NADP+  (cytosol)
   Genes: CYP4F22

4562. MAR06426_EXP_3, EC 1.14.13.30
   alpha-tocotrienol + H+ + NADPH + O2 => 13-hydroxy-alpha-tocotrienol + H2O + NADP+  (cytosol)
   Genes: CYP4F2

4563. MAR06426_EXP_4, EC 1.14.13.30
   alpha-tocotrienol + H+ + NADPH + O2 => 13-hydroxy-alpha-tocotrienol + H2O + NADP+  (cytosol)
   Genes: CYP4F8

4564. MAR06426_EXP_5, EC 1.14.13.30
   alpha-tocotrienol + H+ + NADPH + O2 => 13-hydroxy-alpha-tocotrienol + H2O + NADP+  (cytosol)
   Genes: CYP4F3

4565. (reversible)
   monodehydroascorbate + urate => ascorbate + urate radical  (cytosol)

4566. [peptide]-glycine,ascorbate:oxygen oxidoreductase (2-hydroxylating) (reversible), EC 1.14.17.3
   ascorbate + O2 + peptidylglycine => dehydroascorbic acid + H2O + peptidylamidoglycolate  (cytosol)
   Genes: PAM

4567. MAR06607
   H2O + urate radical => hydroxyl radical + urate  (cytosol)

4568. (reversible)
   hydroxyl radical => hydroxide  (cytosol)

4569. MAR03167, EC 2.5.1.18
   urate => H+ + urate radical  (cytosol)

4570. MAR06602_EXP_1, EC 1.11.1.7
   H2O2 + urate => alloxan + 2 H+ + urea  (cytosol)
   Genes: PRDX6

4571. (reversible), EC 1.11.1.7
   alloxan + 2 H+ + urea => H2O2 + urate  (cytosol)
   Genes: PRDX6

4572. MAR06602_EXP_2, EC 1.11.1.7
   H2O2 + urate => alloxan + 2 H+ + urea  (cytosol)
   Genes: EPX

4573. (reversible), EC 1.11.1.7
   alloxan + 2 H+ + urea => H2O2 + urate  (cytosol)
   Genes: EPX

4574. MAR06602_EXP_3, EC 1.11.1.7
   H2O2 + urate => alloxan + 2 H+ + urea  (cytosol)
   Genes: PXDN

4575. (reversible), EC 1.11.1.7
   alloxan + 2 H+ + urea => H2O2 + urate  (cytosol)
   Genes: PXDN

4576. MAR06602_EXP_4, EC 1.11.1.7
   H2O2 + urate => alloxan + 2 H+ + urea  (cytosol)
   Genes: LPO

4577. (reversible), EC 1.11.1.7
   alloxan + 2 H+ + urea => H2O2 + urate  (cytosol)
   Genes: LPO

4578. urate:oxygen oxidoreductase, EC 1.7.3.3
   H2O + O2 + urate => 5-hydroxyisourate + H2O2  (cytosol)

4579. MAR06610
   5-hydroxyisourate + H2O => allantoin + CO2  (cytosol)

4580. (S)-allantoin amidohydrolase, EC 3.5.2.5
   allantoin + H2O => allantoate + H+  (cytosol)

4581. Allantoate amidinohydrolase, EC 3.5.3.4
   allantoate + H2O => urea + ureidoglycolate  (cytosol)
   Genes: ALLC

4582. (S)-allantoin amidohydrolase (reversible), EC 3.5.2.5
   allantoate + H+ => allantoin + H2O  (cytosol)

4583. urate:oxygen oxidoreductase (reversible), EC 1.7.3.3
   5-hydroxyisourate + H2O2 => H2O + O2 + urate  (cytosol)

4584. MAR06458
   8alpha-hydroxy-gamma-tocopherone => gamma-tocopheryl-quinone  (cytosol)

4585. (reversible)
   gamma-tocopheryl-quinone => 8alpha-hydroxy-gamma-tocopherone  (cytosol)

4586. (reversible)
   melatonin radical => hydroxide + melatonin  (cytosol)

4587. melatonin:oxygen 2,3-dioxygenase (indole-decyclizing), EC 1.13.11.52
   melatonin + O2 => formyl-N-acetyl-5-methoxykynurenamine  (cytosol)
   Genes: IDO1

4588. melatonin:oxygen 2,3-dioxygenase (indole-decyclizing), EC 1.13.11.52
   melatonin + O2 => formyl-N-acetyl-5-methoxykynurenamine  (cytosol)
   Genes: IDO2

4589. MAR08566_EXP_1, EC 1.14.14.1
   H+ + melatonin + NADPH + O2 => 6-hydroxymelatonin + H2O + NADP+  (cytosol)
   Genes: CYP1B1

4590. (reversible), EC 2.8.2.-
   6-hydroxymelatonin + sulfite => 6-hydroxymelatonin-sulfate + H+  (cytosol)
   Genes: NDST1

4591. MAR04549_EXP_1, EC 2.8.2.-
   6-hydroxymelatonin-sulfate + H+ => 6-hydroxymelatonin + sulfite  (cytosol)
   Genes: NDST1

4592. (reversible), EC 2.8.2.-
   6-hydroxymelatonin + sulfite => 6-hydroxymelatonin-sulfate + H+  (cytosol)
   Genes: CHST7

4593. MAR04549_EXP_10, EC 2.8.2.-
   6-hydroxymelatonin-sulfate + H+ => 6-hydroxymelatonin + sulfite  (cytosol)
   Genes: CHST7

4594. (reversible), EC 2.8.2.-
   6-hydroxymelatonin + sulfite => 6-hydroxymelatonin-sulfate + H+  (cytosol)
   Genes: HS2ST1

4595. MAR04549_EXP_11, EC 2.8.2.-
   6-hydroxymelatonin-sulfate + H+ => 6-hydroxymelatonin + sulfite  (cytosol)
   Genes: HS2ST1

4596. (reversible), EC 2.8.2.-
   6-hydroxymelatonin + sulfite => 6-hydroxymelatonin-sulfate + H+  (cytosol)
   Genes: CHST9

4597. MAR04549_EXP_12, EC 2.8.2.-
   6-hydroxymelatonin-sulfate + H+ => 6-hydroxymelatonin + sulfite  (cytosol)
   Genes: CHST9

4598. (reversible), EC 2.8.2.-
   6-hydroxymelatonin + sulfite => 6-hydroxymelatonin-sulfate + H+  (cytosol)
   Genes: GAL3ST2

4599. MAR04549_EXP_13, EC 2.8.2.-
   6-hydroxymelatonin-sulfate + H+ => 6-hydroxymelatonin + sulfite  (cytosol)
   Genes: GAL3ST2

4600. (reversible), EC 2.8.2.-
   6-hydroxymelatonin + sulfite => 6-hydroxymelatonin-sulfate + H+  (cytosol)
   Genes: NDST3

4601. MAR04549_EXP_14, EC 2.8.2.-
   6-hydroxymelatonin-sulfate + H+ => 6-hydroxymelatonin + sulfite  (cytosol)
   Genes: NDST3

4602. (reversible), EC 2.8.2.-
   6-hydroxymelatonin + sulfite => 6-hydroxymelatonin-sulfate + H+  (cytosol)
   Genes: NDST2

4603. MAR04549_EXP_15, EC 2.8.2.-
   6-hydroxymelatonin-sulfate + H+ => 6-hydroxymelatonin + sulfite  (cytosol)
   Genes: NDST2

4604. (reversible), EC 2.8.2.-
   6-hydroxymelatonin + sulfite => 6-hydroxymelatonin-sulfate + H+  (cytosol)
   Genes: HS6ST2

4605. MAR04549_EXP_16, EC 2.8.2.-
   6-hydroxymelatonin-sulfate + H+ => 6-hydroxymelatonin + sulfite  (cytosol)
   Genes: HS6ST2

4606. (reversible), EC 2.8.2.-
   6-hydroxymelatonin + sulfite => 6-hydroxymelatonin-sulfate + H+  (cytosol)
   Genes: SULT1B1

4607. MAR04549_EXP_17, EC 2.8.2.-
   6-hydroxymelatonin-sulfate + H+ => 6-hydroxymelatonin + sulfite  (cytosol)
   Genes: SULT1B1

4608. (reversible), EC 2.8.2.-
   6-hydroxymelatonin + sulfite => 6-hydroxymelatonin-sulfate + H+  (cytosol)
   Genes: CHST2

4609. MAR04549_EXP_18, EC 2.8.2.-
   6-hydroxymelatonin-sulfate + H+ => 6-hydroxymelatonin + sulfite  (cytosol)
   Genes: CHST2

4610. (reversible), EC 2.8.2.-
   6-hydroxymelatonin + sulfite => 6-hydroxymelatonin-sulfate + H+  (cytosol)
   Genes: GAL3ST3

4611. MAR04549_EXP_19, EC 2.8.2.-
   6-hydroxymelatonin-sulfate + H+ => 6-hydroxymelatonin + sulfite  (cytosol)
   Genes: GAL3ST3

4612. (reversible), EC 2.8.2.-
   6-hydroxymelatonin + sulfite => 6-hydroxymelatonin-sulfate + H+  (cytosol)
   Genes: UST

4613. MAR04549_EXP_2, EC 2.8.2.-
   6-hydroxymelatonin-sulfate + H+ => 6-hydroxymelatonin + sulfite  (cytosol)
   Genes: UST

4614. (reversible), EC 2.8.2.-
   6-hydroxymelatonin + sulfite => 6-hydroxymelatonin-sulfate + H+  (cytosol)
   Genes: CHST6

4615. MAR04549_EXP_20, EC 2.8.2.-
   6-hydroxymelatonin-sulfate + H+ => 6-hydroxymelatonin + sulfite  (cytosol)
   Genes: CHST6

4616. (reversible), EC 2.8.2.-
   6-hydroxymelatonin + sulfite => 6-hydroxymelatonin-sulfate + H+  (cytosol)
   Genes: HS6ST3

4617. MAR04549_EXP_21, EC 2.8.2.-
   6-hydroxymelatonin-sulfate + H+ => 6-hydroxymelatonin + sulfite  (cytosol)
   Genes: HS6ST3

4618. (reversible), EC 2.8.2.-
   6-hydroxymelatonin + sulfite => 6-hydroxymelatonin-sulfate + H+  (cytosol)
   Genes: GAL3ST4

4619. MAR04549_EXP_22, EC 2.8.2.-
   6-hydroxymelatonin-sulfate + H+ => 6-hydroxymelatonin + sulfite  (cytosol)
   Genes: GAL3ST4

4620. (reversible), EC 2.8.2.-
   6-hydroxymelatonin + sulfite => 6-hydroxymelatonin-sulfate + H+  (cytosol)
   Genes: SULT1C4

4621. MAR04549_EXP_23, EC 2.8.2.-
   6-hydroxymelatonin-sulfate + H+ => 6-hydroxymelatonin + sulfite  (cytosol)
   Genes: SULT1C4

4622. (reversible), EC 2.8.2.-
   6-hydroxymelatonin + sulfite => 6-hydroxymelatonin-sulfate + H+  (cytosol)
   Genes: SULT1C2

4623. MAR04549_EXP_24, EC 2.8.2.-
   6-hydroxymelatonin-sulfate + H+ => 6-hydroxymelatonin + sulfite  (cytosol)
   Genes: SULT1C2

4624. (reversible), EC 2.8.2.-
   6-hydroxymelatonin + sulfite => 6-hydroxymelatonin-sulfate + H+  (cytosol)
   Genes: SULT1A3

4625. MAR04549_EXP_25, EC 2.8.2.-
   6-hydroxymelatonin-sulfate + H+ => 6-hydroxymelatonin + sulfite  (cytosol)
   Genes: SULT1A3

4626. (reversible), EC 2.8.2.-
   6-hydroxymelatonin + sulfite => 6-hydroxymelatonin-sulfate + H+  (cytosol)
   Genes: CHST10

4627. MAR04549_EXP_3, EC 2.8.2.-
   6-hydroxymelatonin-sulfate + H+ => 6-hydroxymelatonin + sulfite  (cytosol)
   Genes: CHST10

4628. (reversible), EC 2.8.2.-
   6-hydroxymelatonin + sulfite => 6-hydroxymelatonin-sulfate + H+  (cytosol)
   Genes: CHST8

4629. MAR04549_EXP_4, EC 2.8.2.-
   6-hydroxymelatonin-sulfate + H+ => 6-hydroxymelatonin + sulfite  (cytosol)
   Genes: CHST8

4630. (reversible), EC 2.8.2.-
   6-hydroxymelatonin + sulfite => 6-hydroxymelatonin-sulfate + H+  (cytosol)
   Genes: SULT4A1

4631. MAR04549_EXP_5, EC 2.8.2.-
   6-hydroxymelatonin-sulfate + H+ => 6-hydroxymelatonin + sulfite  (cytosol)
   Genes: SULT4A1

4632. (reversible), EC 2.8.2.-
   6-hydroxymelatonin + sulfite => 6-hydroxymelatonin-sulfate + H+  (cytosol)
   Genes: CHST5

4633. MAR04549_EXP_6, EC 2.8.2.-
   6-hydroxymelatonin-sulfate + H+ => 6-hydroxymelatonin + sulfite  (cytosol)
   Genes: CHST5

4634. (reversible), EC 2.8.2.-
   6-hydroxymelatonin + sulfite => 6-hydroxymelatonin-sulfate + H+  (cytosol)
   Genes: HS6ST1

4635. MAR04549_EXP_7, EC 2.8.2.-
   6-hydroxymelatonin-sulfate + H+ => 6-hydroxymelatonin + sulfite  (cytosol)
   Genes: HS6ST1

4636. (reversible), EC 2.8.2.-
   6-hydroxymelatonin + sulfite => 6-hydroxymelatonin-sulfate + H+  (cytosol)
   Genes: NDST4

4637. MAR04549_EXP_8, EC 2.8.2.-
   6-hydroxymelatonin-sulfate + H+ => 6-hydroxymelatonin + sulfite  (cytosol)
   Genes: NDST4

4638. (reversible), EC 2.8.2.-
   6-hydroxymelatonin + sulfite => 6-hydroxymelatonin-sulfate + H+  (cytosol)
   Genes: CHST4

4639. MAR04549_EXP_9, EC 2.8.2.-
   6-hydroxymelatonin-sulfate + H+ => 6-hydroxymelatonin + sulfite  (cytosol)
   Genes: CHST4

4640. 3-mercaptopyruvate:sulfide sulfurtransferase, EC 2.8.1.2
   H+ + mercaptopyruvate + sulfite => H2S2O3 + pyruvate  (cytosol)
   Genes: MPST

4641. MAR04840, EC 1.1.1.50
   H2O + H2S2O3 => 2 H+ + H2S + sulfate  (cytosol)

4642. (S)-Lactate:NAD+ oxidoreductase, EC 1.1.1.27
   H+ + NADH + pyruvate => L-lactate + NAD+  (cytosol)
   Genes: LDHB

4643. (S)-Lactate:NAD+ oxidoreductase (reversible), EC 1.1.1.27
   L-lactate + NAD+ => H+ + NADH + pyruvate  (cytosol)
   Genes: LDHB

4644. (S)-Lactate:NAD+ oxidoreductase, EC 1.1.1.27
   H+ + NADH + pyruvate => L-lactate + NAD+  (cytosol)
   Genes: LDHA

4645. (S)-Lactate:NAD+ oxidoreductase (reversible), EC 1.1.1.27
   L-lactate + NAD+ => H+ + NADH + pyruvate  (cytosol)
   Genes: LDHA

4646. (S)-Lactate:NAD+ oxidoreductase, EC 1.1.1.27
   H+ + NADH + pyruvate => L-lactate + NAD+  (cytosol)
   Genes: LDHC

4647. (S)-Lactate:NAD+ oxidoreductase (reversible), EC 1.1.1.27
   L-lactate + NAD+ => H+ + NADH + pyruvate  (cytosol)
   Genes: LDHC

4648. (S)-Lactate:NAD+ oxidoreductase, EC 1.1.1.27
   H+ + NADH + pyruvate => L-lactate + NAD+  (cytosol)
   Genes: LDHAL6A

4649. (S)-Lactate:NAD+ oxidoreductase (reversible), EC 1.1.1.27
   L-lactate + NAD+ => H+ + NADH + pyruvate  (cytosol)
   Genes: LDHAL6A

4650. (S)-Lactate:NAD+ oxidoreductase, EC 1.1.1.27
   H+ + NADH + pyruvate => L-lactate + NAD+  (cytosol)
   Genes: LDHAL6B

4651. (S)-Lactate:NAD+ oxidoreductase (reversible), EC 1.1.1.27
   L-lactate + NAD+ => H+ + NADH + pyruvate  (cytosol)
   Genes: LDHAL6B

4652. (reversible), EC 2.7.1.40
   dTTP + pyruvate => dTDP + H+ + PEP  (cytosol)
   Genes: PKM

4653. ATP:dTDP phosphotransferase (reversible), EC 2.7.4.6
   ATP + dTDP => ADP + dTTP  (cytosol)
   Genes: NME3

4654. ATP:dTDP phosphotransferase, EC 2.7.4.6
   ADP + dTTP => ATP + dTDP  (cytosol)
   Genes: NME3

4655. ATP:dTDP phosphotransferase (reversible), EC 2.7.4.6
   ATP + dTDP => ADP + dTTP  (cytosol)
   Genes: NME4

4656. ATP:dTDP phosphotransferase, EC 2.7.4.6
   ADP + dTTP => ATP + dTDP  (cytosol)
   Genes: NME4

4657. ATP:dTDP phosphotransferase (reversible), EC 2.7.4.6
   ATP + dTDP => ADP + dTTP  (cytosol)
   Genes: NME7

4658. ATP:dTDP phosphotransferase, EC 2.7.4.6
   ADP + dTTP => ATP + dTDP  (cytosol)
   Genes: NME7

4659. ATP:dTDP phosphotransferase (reversible), EC 2.7.4.6
   ATP + dTDP => ADP + dTTP  (cytosol)
   Genes: NME6

4660. ATP:dTDP phosphotransferase, EC 2.7.4.6
   ADP + dTTP => ATP + dTDP  (cytosol)
   Genes: NME6

4661. ATP:dTDP phosphotransferase (reversible), EC 2.7.4.6
   ATP + dTDP => ADP + dTTP  (cytosol)
   Genes: NME1

4662. ATP:dTDP phosphotransferase, EC 2.7.4.6
   ADP + dTTP => ATP + dTDP  (cytosol)
   Genes: NME1

4663. ATP:dTDP phosphotransferase (reversible), EC 2.7.4.6
   ATP + dTDP => ADP + dTTP  (cytosol)
   Genes: NME2

4664. ATP:dTDP phosphotransferase, EC 2.7.4.6
   ADP + dTTP => ATP + dTDP  (cytosol)
   Genes: NME2

4665. ATP:dTMP phosphotransferase, EC 2.7.4.12, 2.7.4.9
   ADP + dTDP => ATP + dTMP  (cytosol)
   Genes: DTYMK

4666. thymidylate 5'-phosphohydrolase, EC 3.1.3.5, 3.1.3.35
   dTMP + H2O => Pi + thymidine  (cytosol)
   Genes: NT5M

4667. thymidylate 5'-phosphohydrolase, EC 3.1.3.5, 3.1.3.35
   dTMP + H2O => Pi + thymidine  (cytosol)
   Genes: NT5C2

4668. thymidylate 5'-phosphohydrolase, EC 3.1.3.5, 3.1.3.35
   dTMP + H2O => Pi + thymidine  (cytosol)
   Genes: NT5C1A

4669. thymidylate 5'-phosphohydrolase, EC 3.1.3.5, 3.1.3.35
   dTMP + H2O => Pi + thymidine  (cytosol)
   Genes: NT5C3A

4670. thymidylate 5'-phosphohydrolase, EC 3.1.3.5, 3.1.3.35
   dTMP + H2O => Pi + thymidine  (cytosol)
   Genes: NT5C

4671. thymidylate 5'-phosphohydrolase, EC 3.1.3.5, 3.1.3.35
   dTMP + H2O => Pi + thymidine  (cytosol)
   Genes: NT5E

4672. thymidylate 5'-phosphohydrolase, EC 3.1.3.5, 3.1.3.35
   dTMP + H2O => Pi + thymidine  (cytosol)
   Genes: NT5C3B

4673. thymidylate 5'-phosphohydrolase, EC 3.1.3.5, 3.1.3.35
   dTMP + H2O => Pi + thymidine  (cytosol)
   Genes: RBAK

4674. thymidylate 5'-phosphohydrolase, EC 3.1.3.5, 3.1.3.35
   dTMP + H2O => Pi + thymidine  (cytosol)
   Genes: NT5C1B

4675. ATP:dTMP phosphotransferase (reversible), EC 2.7.4.12, 2.7.4.9
   ATP + dTMP => ADP + dTDP  (cytosol)
   Genes: DTYMK

4676. (reversible), EC 2.7.4.6
   dATP + dTDP => dADP + dTTP  (cytosol)
   Genes: NME3

4677. MAR06614_EXP_1, EC 2.7.4.6
   dADP + dTTP => dATP + dTDP  (cytosol)
   Genes: NME3

4678. dATP:D-glucose 6-phosphotransferase, EC 2.7.1.1
   dATP + glucose => dADP + glucose-6-phosphate + H+  (cytosol)
   Genes: HK2

4679. MAR06614_EXP_2, EC 2.7.4.6
   dADP + dTTP => dATP + dTDP  (cytosol)
   Genes: NME4

4680. dATP:D-glucose 6-phosphotransferase, EC 2.7.1.1
   dATP + glucose => dADP + glucose-6-phosphate + H+  (cytosol)
   Genes: HK3

4681. MAR06614_EXP_3, EC 2.7.4.6
   dADP + dTTP => dATP + dTDP  (cytosol)
   Genes: NME7

4682. dATP:D-fructose 6-phosphotransferase, EC 2.7.1.1
   dATP + fructose => dADP + fructose-6-phosphate + H+  (cytosol)
   Genes: HKDC1

4683. MAR06614_EXP_4, EC 2.7.4.6
   dADP + dTTP => dATP + dTDP  (cytosol)
   Genes: NME6

4684. dATP:D-fructose 6-phosphotransferase, EC 2.7.1.1
   dATP + fructose => dADP + fructose-6-phosphate + H+  (cytosol)
   Genes: HK1

4685. MAR06614_EXP_5, EC 2.7.4.6
   dADP + dTTP => dATP + dTDP  (cytosol)
   Genes: NME1

4686. dATP:D-fructose 6-phosphotransferase, EC 2.7.1.1
   dATP + fructose => dADP + fructose-6-phosphate + H+  (cytosol)
   Genes: HK2

4687. MAR06614_EXP_6, EC 2.7.4.6
   dADP + dTTP => dATP + dTDP  (cytosol)
   Genes: NME2

4688. dATP:D-fructose 6-phosphotransferase, EC 2.7.1.1
   dATP + fructose => dADP + fructose-6-phosphate + H+  (cytosol)
   Genes: HK3

4689. MAR07802, EC 2.7.4.3
   2 dADP => dAMP + dATP  (cytosol)
   Genes: AK5

4690. 2'-deoxyadenosine 5'-monophosphate phosphohydrolase, EC 3.1.3.5
   dAMP + H2O => deoxyadenosine + Pi  (cytosol)
   Genes: NT5M

4691. deoxyadenosine aminohydrolase, EC 3.5.4.4
   deoxyadenosine + H2O => deoxyinosine + NH3  (cytosol)
   Genes: ADA

4692. Deoxyadenosine:orthophosphate ribosyltransferase (reversible), EC 2.4.2.1, 2.4.2.4
   deoxyadenosine + Pi => 2-deoxy-D-ribose-1-phosphate + adenine  (cytosol)
   Genes: PNP

4693. adenosine:phosphate alpha-D-ribosyltransferase (reversible), EC 2.4.2.1
   adenine + ribose-1-phosphate => adenosine + Pi  (cytosol)
   Genes: PNP

4694. ATP:adenosine 5'-phosphotransferase, EC 2.7.1.20, 2.7.1.74
   adenosine + ATP => ADP + AMP + H+  (cytosol)
   Genes: ADK

4695. ATP:adenosine 5'-phosphotransferase, EC 2.7.1.20, 2.7.1.74
   adenosine + ATP => ADP + AMP + H+  (cytosol)
   Genes: DCK

4696. Adenosine aminohydrolase, EC 3.5.4.4
   adenosine + H2O => inosine + NH3  (cytosol)
   Genes: ADA2

4697. inosine:phosphate alpha-D-ribosyltransferase, EC 2.4.2.1
   inosine + Pi => hypoxanthine + ribose-1-phosphate  (cytosol)
   Genes: PNP

4698. IMP:diphosphate phospho-D-ribosyltransferase, EC 2.4.2.8
   hypoxanthine + PRPP => IMP + PPi  (cytosol)
   Genes: HPRT1

4699. IMP:NAD+ oxidoreductase, EC 1.1.1.205
   H2O + IMP + NAD+ => H+ + NADH + xanthosine-5-phosphate  (cytosol)
   Genes: IMPDH2

4700. Xanthosine-5'-phosphate:ammonia ligase (AMP-forming), EC 6.3.4.1
   ATP + NH3 + xanthosine-5-phosphate => AMP + GMP + H+ + PPi  (cytosol)
   Genes: GMPS

4701. ATP:GMP phosphotransferase (reversible), EC 2.7.4.8
   ATP + GMP => ADP + GDP  (cytosol)
   Genes: GUK1

4702. inosine-5'-phosphate:NADP+ oxidoreductase (aminating), EC 1.7.1.7
   GMP + H+ + NADPH => IMP + NADP+ + NH3  (cytosol)
   Genes: GMPR2

4703. IMP:L-aspartate ligase (GDP-forming), EC 6.3.4.4
   aspartate + GTP + IMP => adenylosuccinate + GDP + 2 H+ + Pi  (cytosol)
   Genes: ADSS2

4704. N6-(1,2-dicarboxyethyl)AMP AMP-lyase (fumarate-forming) (reversible), EC 4.3.2.2
   adenylosuccinate => AMP + fumarate  (cytosol)
   Genes: TNRC6B

4705. (S)-malate hydro-lyase (fumarate-forming), EC 4.2.1.2
   fumarate + H2O => malate  (cytosol)
   Genes: FH

4706. (S)-Malate:NADP+ oxidoreductase(oxaloacetate-decarboxylating), EC 1.1.1.38, 1.1.1.40
   malate + NADP+ => CO2 + NADPH + pyruvate  (cytosol)
   Genes: RWDD2A

4707. (reversible), EC 2.7.1.40
   dTTP + pyruvate => dTDP + H+ + PEP  (cytosol)
   Genes: PKLR

4708. (reversible), EC 2.7.4.6
   dATP + dTDP => dADP + dTTP  (cytosol)
   Genes: NME4

4709. MAR07869, EC 2.7.4.14
   dADP + UDP => dATP + UMP  (cytosol)
   Genes: CMPK1

4710. dATP:D-mannose 6-phosphotransferase, EC 2.7.1.1
   dATP + mannose => dADP + H+ + mannose-6-phosphate  (cytosol)
   Genes: HKDC1

4711. MAR08454, EC 2.7.4.14
   dADP + dCDP => dATP + dCMP  (cytosol)
   Genes: CMPK1

4712. dATP:D-mannose 6-phosphotransferase, EC 2.7.1.1
   dATP + mannose => dADP + H+ + mannose-6-phosphate  (cytosol)
   Genes: HK1

4713. MAR08469, EC 2.7.4.14
   CDP + dADP => CMP + dATP  (cytosol)
   Genes: CMPK1

4714. dATP:D-mannose 6-phosphotransferase, EC 2.7.1.1
   dATP + mannose => dADP + H+ + mannose-6-phosphate  (cytosol)
   Genes: HK2

4715. D-mannose 6-phosphate 1,6-phosphomutase, EC 5.4.2.8
   mannose-6-phosphate => mannose-1-phosphate  (cytosol)
   Genes: POLR3H

4716. MAR04320_EXP_1, EC 2.7.1.-
   ATP + mannose-1-phosphate => ADP + D-mannose-1,6-bisphosphate + H+  (cytosol)
   Genes: FAM20B

4717. MAR04320_EXP_2, EC 2.7.1.-
   ATP + mannose-1-phosphate => ADP + D-mannose-1,6-bisphosphate + H+  (cytosol)
   Genes: FN3KRP

4718. MAR04320_EXP_3, EC 2.7.1.-
   ATP + mannose-1-phosphate => ADP + D-mannose-1,6-bisphosphate + H+  (cytosol)
   Genes: NOL9

4719. MAR04320_EXP_4, EC 2.7.1.-
   ATP + mannose-1-phosphate => ADP + D-mannose-1,6-bisphosphate + H+  (cytosol)
   Genes: FN3K

4720. MAR04320_EXP_5, EC 2.7.1.-
   ATP + mannose-1-phosphate => ADP + D-mannose-1,6-bisphosphate + H+  (cytosol)
   Genes: FGGY

4721. GDP:D-mannose-1-phosphate guanylyltransferase, EC 2.7.7.22, 2.7.7.13
   GDP + H+ + mannose-1-phosphate => GDP-mannose + Pi  (cytosol)
   Genes: RNF123

4722. GDP-alpha-D-mannose 4,6-hydro-lyase (GDP-4-dehydro-alpha-D-rhamnose-forming), EC 4.2.1.47
   GDP-mannose => GDP-4-dehydro-6-deoxy-D-mannose + H2O  (cytosol)
   Genes: GMDS

4723. GDP-L-fucose:NADP+ 4-oxidoreductase (3,5-epimerizing), EC 1.1.1.271
   GDP-4-dehydro-6-deoxy-D-mannose + H+ + NADH => GDP-L-fucose + NAD+  (cytosol)
   Genes: GFUS

4724. GDP-L-fucose:NADP+ 4-oxidoreductase (3,5-epimerizing), EC 1.1.1.271
   GDP-4-dehydro-6-deoxy-D-mannose + H+ + NADPH => GDP-L-fucose + NADP+  (cytosol)
   Genes: GFUS

4725. MAR07266, EC 2.4.1.142
   GDP-mannose + N,N-chitobiosyldiphosphodolichol => beta-D-mannosyldiacetylchitobiosyldiphosphodolichol + GDP + H+  (cytosol)
   Genes: ALG1

4726. GDPmannose:glycolipid 1,3-alpha-D-mannosyltransferase, EC 2.4.1.132
   beta-D-mannosyldiacetylchitobiosyldiphosphodolichol + GDP-mannose => alpha-D-mannosyl-beta-D-mannosyl-diacetylchitobiosyldiphosphodolichol + GDP + H+  (cytosol)
   Genes: ALG2

4727. GDP-D-mannose:D-Man-alpha-(1->3)-D-Man-beta-(1->4)-D-GlcNAc-beta-(1->4)-D-GlcNAc-diphosphodolichol alpha-6-mannosyltransferase, EC 2.4.1.257
   alpha-D-mannosyl-beta-D-mannosyl-diacetylchitobiosyldiphosphodolichol + GDP-mannose => G00005 + GDP + H+  (cytosol)
   Genes: ALG2

4728. GDP-mannose:glycolipid 1,2-alpha-D-mannosyltransferase, EC 2.4.1.131
   G00005 + GDP-mannose => G10526 + GDP + H+  (cytosol)
   Genes: ALG11

4729. GDP-mannose:glycolipid 1,2-alpha-D-mannosyltransferase, EC 2.4.1.131
   G10526 + GDP-mannose => G00006 + GDP + H+  (cytosol)
   Genes: ALG11

4730. GDPmannose:dolichyl-phosphate O-beta-D-mannosyltransferase, EC 2.4.1.83
   dolichyl-phosphate + GDP-mannose => dolichyl-phosphate-D-mannose + GDP  (cytosol)
   Genes: DPM1 and DPM2 and DPM3

4731. dolichyl-beta-D-mannosyl-phosphate:protein-serine O-D-mannosyltransferase (reversible), EC 2.4.1.109
   [protein]-L-serine + dolichyl-phosphate-D-mannose => dolichyl-phosphate + H+ + O-D-mannosylprotein  (cytosol)
   Genes: POMT2

4732. UDP-N-acetyl-D-glucosamine:dolichyl-phosphate N-acetyl-D-glucosamine phosphotransferase, EC 2.7.8.15
   dolichyl-phosphate + UDP-N-acetylglucosamine => N-acetyl-D-glucosaminyldiphosphodolichol + UMP  (cytosol)
   Genes: DPAGT1

4733. MAR07265_EXP_1, EC 2.4.1.141
   N-acetyl-D-glucosaminyldiphosphodolichol + UDP-N-acetylglucosamine => H+ + N,N-chitobiosyldiphosphodolichol + UDP  (cytosol)
   Genes: ALG13

4734. MAR07265_EXP_2, EC 2.4.1.141
   N-acetyl-D-glucosaminyldiphosphodolichol + UDP-N-acetylglucosamine => H+ + N,N-chitobiosyldiphosphodolichol + UDP  (cytosol)
   Genes: ALG14

4735. uridine 5'-monophosphate phosphohydrolase, EC 3.1.3.5
   H2O + UMP => Pi + uridine  (cytosol)
   Genes: NT5C2

4736. uridine:phosphate alpha-D-ribosyltransferase, EC 2.4.2.3
   Pi + uridine => ribose-1-phosphate + uracil  (cytosol)
   Genes: UPP2

4737. D-Ribose 1,5-phosphomutase, EC 5.4.2.2, 5.4.2.7
   ribose-1-phosphate => ribose-5-phosphate  (cytosol)
   Genes: PGM2

4738. ATP:D-ribose-5-phosphate diphosphotransferase, EC 2.7.6.1
   ATP + ribose-5-phosphate => AMP + H+ + PRPP  (cytosol)
   Genes: PRPS1

4739. nicotinamide-D-ribonucleotide:diphosphate phospho-alpha-D-ribosyltransferase, EC 2.4.2.12
   H+ + nicotinamide + PRPP => nicotinamide D-ribonucleotide + PPi  (cytosol)
   Genes: NAMPT

4740. Nicotinamide-Nucleotide Adenylyltransferase, EC 2.7.4.6
   ATP + H+ + nicotinamide D-ribonucleotide => NAD+ + PPi  (cytosol)
   Genes: NMNAT2

4741. Nicotinamide-Nucleotide Adenylyltransferase, EC 2.7.4.6
   ATP + H+ + nicotinamide D-ribonucleotide => NAD+ + PPi  (cytosol)
   Genes: NMNAT3

4742. nicotinamide-D-ribonucleotide amidohydrolase, EC 3.5.1.42
   H2O + nicotinamide D-ribonucleotide => H+ + NH3 + nicotinate ribonucleotide  (cytosol)

4743. MAR04264_EXP_1, EC 3.1.3.5
   H2O + nicotinamide D-ribonucleotide => nicotinamide ribonucleoside + Pi  (cytosol)
   Genes: ACP3

4744. MAR04265_EXP_1, EC 2.7.1.22
   ATP + nicotinamide ribonucleoside => ADP + H+ + nicotinamide D-ribonucleotide  (cytosol)
   Genes: NMRK2

4745. MAR04264_EXP_2, EC 3.1.3.5
   H2O + nicotinamide D-ribonucleotide => nicotinamide ribonucleoside + Pi  (cytosol)
   Genes: NT5C2

4746. MAR04265_EXP_2, EC 2.7.1.22
   ATP + nicotinamide ribonucleoside => ADP + H+ + nicotinamide D-ribonucleotide  (cytosol)
   Genes: NMRK1

4747. MAR04264_EXP_3, EC 3.1.3.5
   H2O + nicotinamide D-ribonucleotide => nicotinamide ribonucleoside + Pi  (cytosol)
   Genes: NT5C1A

4748. (reversible), EC 2.4.2.1
   nicotinamide ribonucleoside + Pi => H+ + nicotinamide + ribose-1-phosphate  (cytosol)
   Genes: PNP

4749. S-Adenosyl-L-methionine:nicotinamide N-methyltransferase, EC 2.1.1.1
   nicotinamide + SAM => 1-methylnicotinamide + SAH  (cytosol)
   Genes: NNMT

4750. Aldehyde:oxygen oxidoreductase, EC 1.2.3.1
   1-methylnicotinamide + H2O + O2 => H+ + H2O2 + N1-methyl-4-pyridone-5-carboxamide  (cytosol)
   Genes: AOX1

4751. Aldehyde:oxygen oxidoreductase, EC 1.2.3.1
   1-methylnicotinamide + H2O + O2 => H+ + H2O2 + N1-methyl-2-pyridone-5-carboxamide  (cytosol)
   Genes: AOX1

4752. MAR08791, EC 2.4.2.1
   H+ + nicotinamide + ribose-1-phosphate => nicotinamide ribonucleoside + Pi  (cytosol)
   Genes: PNP

4753. NAD+:poly(adenosine diphosphate D-ribose)ADP-D-ribosyltransferase (reversible), EC 2.4.2.30
   (ADP-D-ribosyl)n-acceptor + H+ + nicotinamide => (ADP-D-ribosyl)n+1-acceptor + NAD+  (cytosol)
   Genes: TNKS2 and TNKS

4754. NAD+:poly(adenosine diphosphate D-ribose)ADP-D-ribosyltransferase, EC 2.4.2.30
   (ADP-D-ribosyl)n+1-acceptor + NAD+ => (ADP-D-ribosyl)n-acceptor + H+ + nicotinamide  (cytosol)
   Genes: TNKS2 and TNKS

4755. NAD+:poly(adenosine diphosphate D-ribose)ADP-D-ribosyltransferase (reversible), EC 2.4.2.30
   (ADP-D-ribosyl)n-acceptor + H+ + nicotinamide => (ADP-D-ribosyl)n+1-acceptor + NAD+  (cytosol)
   Genes: PARP16

4756. NAD+:poly(adenosine diphosphate D-ribose)ADP-D-ribosyltransferase, EC 2.4.2.30
   (ADP-D-ribosyl)n+1-acceptor + NAD+ => (ADP-D-ribosyl)n-acceptor + H+ + nicotinamide  (cytosol)
   Genes: PARP16

4757. NAD+:poly(adenosine diphosphate D-ribose)ADP-D-ribosyltransferase (reversible), EC 2.4.2.30
   (ADP-D-ribosyl)n-acceptor + H+ + nicotinamide => (ADP-D-ribosyl)n+1-acceptor + NAD+  (cytosol)
   Genes: PARP1

4758. NAD+:poly(adenosine diphosphate D-ribose)ADP-D-ribosyltransferase, EC 2.4.2.30
   (ADP-D-ribosyl)n+1-acceptor + NAD+ => (ADP-D-ribosyl)n-acceptor + H+ + nicotinamide  (cytosol)
   Genes: PARP1

4759. NAD+:poly(adenosine diphosphate D-ribose)ADP-D-ribosyltransferase (reversible), EC 2.4.2.30
   (ADP-D-ribosyl)n-acceptor + H+ + nicotinamide => (ADP-D-ribosyl)n+1-acceptor + NAD+  (cytosol)
   Genes: PARP8

4760. NAD+:poly(adenosine diphosphate D-ribose)ADP-D-ribosyltransferase, EC 2.4.2.30
   (ADP-D-ribosyl)n+1-acceptor + NAD+ => (ADP-D-ribosyl)n-acceptor + H+ + nicotinamide  (cytosol)
   Genes: PARP8

4761. NAD+:poly(adenosine diphosphate D-ribose)ADP-D-ribosyltransferase (reversible), EC 2.4.2.30
   (ADP-D-ribosyl)n-acceptor + H+ + nicotinamide => (ADP-D-ribosyl)n+1-acceptor + NAD+  (cytosol)
   Genes: TIPARP

4762. NAD+:poly(adenosine diphosphate D-ribose)ADP-D-ribosyltransferase, EC 2.4.2.30
   (ADP-D-ribosyl)n+1-acceptor + NAD+ => (ADP-D-ribosyl)n-acceptor + H+ + nicotinamide  (cytosol)
   Genes: TIPARP

4763. NAD+:poly(adenosine diphosphate D-ribose)ADP-D-ribosyltransferase (reversible), EC 2.4.2.30
   (ADP-D-ribosyl)n-acceptor + H+ + nicotinamide => (ADP-D-ribosyl)n+1-acceptor + NAD+  (cytosol)
   Genes: PARP14

4764. NAD+:poly(adenosine diphosphate D-ribose)ADP-D-ribosyltransferase, EC 2.4.2.30
   (ADP-D-ribosyl)n+1-acceptor + NAD+ => (ADP-D-ribosyl)n-acceptor + H+ + nicotinamide  (cytosol)
   Genes: PARP14

4765. NAD+:poly(adenosine diphosphate D-ribose)ADP-D-ribosyltransferase (reversible), EC 2.4.2.30
   (ADP-D-ribosyl)n-acceptor + H+ + nicotinamide => (ADP-D-ribosyl)n+1-acceptor + NAD+  (cytosol)
   Genes: PARP15

4766. NAD+:poly(adenosine diphosphate D-ribose)ADP-D-ribosyltransferase, EC 2.4.2.30
   (ADP-D-ribosyl)n+1-acceptor + NAD+ => (ADP-D-ribosyl)n-acceptor + H+ + nicotinamide  (cytosol)
   Genes: PARP15

4767. NAD+:poly(adenosine diphosphate D-ribose)ADP-D-ribosyltransferase (reversible), EC 2.4.2.30
   (ADP-D-ribosyl)n-acceptor + H+ + nicotinamide => (ADP-D-ribosyl)n+1-acceptor + NAD+  (cytosol)
   Genes: PARP10

4768. NAD+:poly(adenosine diphosphate D-ribose)ADP-D-ribosyltransferase, EC 2.4.2.30
   (ADP-D-ribosyl)n+1-acceptor + NAD+ => (ADP-D-ribosyl)n-acceptor + H+ + nicotinamide  (cytosol)
   Genes: PARP10

4769. NAD+:poly(adenosine diphosphate D-ribose)ADP-D-ribosyltransferase (reversible), EC 2.4.2.30
   (ADP-D-ribosyl)n-acceptor + H+ + nicotinamide => (ADP-D-ribosyl)n+1-acceptor + NAD+  (cytosol)
   Genes: PARP3

4770. NAD+:poly(adenosine diphosphate D-ribose)ADP-D-ribosyltransferase, EC 2.4.2.30
   (ADP-D-ribosyl)n+1-acceptor + NAD+ => (ADP-D-ribosyl)n-acceptor + H+ + nicotinamide  (cytosol)
   Genes: PARP3

4771. NAD+:poly(adenosine diphosphate D-ribose)ADP-D-ribosyltransferase (reversible), EC 2.4.2.30
   (ADP-D-ribosyl)n-acceptor + H+ + nicotinamide => (ADP-D-ribosyl)n+1-acceptor + NAD+  (cytosol)
   Genes: PARP12